De Novo Triacylglycerol Biosynthesis TG(22:5(4Z,7Z,10Z,13Z,16Z)/16:0/18:3(9Z,12Z,15Z)) (SMP0173972)

Organism: Rattus norvegicus
Category: Metabolite Pathway / Metabolic
Propagated by homology from SMP0025451

Description:
A triglyceride (TG, triacylglycerol, TAG, or triacylglyceride) is an ester derived from glycerol and three fatty acids. Triglycerides are the main constituents of body fat in humans and other animals, as well as vegetable fat. They are also present in the blood to enable the bidirectional transference of adipose fat and blood glucose from the liver, and are a major component of human skin oils. (Wikipedia) De novo biosynthesis of triglycerides is also known as the phosphatidic acid pathway, and it is mainly associated with the liver and adipose tissue. All membrane-localized enzymes are coloured dark green in the image. First, dihydroxyacetone phosphate (or glycerone phosphate) from glycolysis is used by the cytosolic enzyme glycerol-3-phosphate dehydrogenase [NAD(+)] to synthesize sn-glycerol 3-phosphate. Second, the mitochondrial outer membrane enzyme glycerol-3-phosphate acyltransferase esterifies an acyl-group to the sn-1 position of sn-glycerol 3-phosphate to form 1-acyl-sn-glycerol 3-phosphate (lysophosphatidic acid or LPA). The next three steps are localized to the endoplasmic reticulum membrane. The enzyme 1-acyl-sn-glycerol-3-phosphate acyltransferase converts LPA into phosphatidic acid (1,2-diacyl-sn-glycerol 3-phosphate) by esterifying an acyl-group to the sn-2 position of the glycerol backbone. Next, magnesium-dependent phosphatidate phosphatase catalyzes the conversion of phosphatidic acid into diacylglycerol. Last, the enzyme diacylglycerol O-acyltransferase synthesizes triacylglycerol from diacylglycerol and a fatty acyl-CoA.

Reactions among these elements:
1. PA(22:5(4Z,7Z,10Z,13Z,16Z)/16:0) + Water => DG(22:5(4Z,7Z,10Z,13Z,16Z)/16:0/0:0) + Phosphate; catalysed by Phosphatidate phosphatase
2. DG(22:5(4Z,7Z,10Z,13Z,16Z)/16:0/0:0) + α-Linolenoyl-CoA => TG(22:5(4Z,7Z,10Z,13Z,16Z)/16:0/18:3(9Z,12Z,15Z)) + Coenzyme A; catalysed by Diacylglycerol O-acyltransferase
3. Dihydroxyacetone phosphate + NADH => Glycerol 3-phosphate + NAD; catalysed by Glycerol-3-phosphate dehydrogenase [NAD(+)], cytoplasmic
4. Osbondoyl-CoA + Glycerol 3-phosphate => Coenzyme A + LysoPA(22:5(4Z,7Z,10Z,13Z,16Z)/0:0); catalysed by Glycerol-3-phosphate acyltransferase (Gpat2)

Proteins:
Glycerol-3-phosphate dehydrogenase [NAD(+)], cytoplasmic (Gpd1, Q5I0F4)

Metabolites:
Coenzyme A; DG(22:5(4Z,7Z,10Z,13Z,16Z)/16:0/0:0); Dihydroxyacetone phosphate; Glycerol 3-phosphate; Hydrogen Ion; LysoPA(22:5(4Z,7Z,10Z,13Z,16Z)/0:0); NAD; NADH; Osbondoyl-CoA; PA(22:5(4Z,7Z,10Z,13Z,16Z)/16:0); Phosphate; TG(22:5(4Z,7Z,10Z,13Z,16Z)/16:0/18:3(9Z,12Z,15Z)); Water; α-Linolenoyl-CoA

References:
PMID 15057822, PMID 22673903